A KEGG organism pathway
Organism: Streptococcus pyogenes MGAS2096 (serotype M12) (Prokaryotes > Bacteria > Bacilli > Streptococcus)
Derived from the reference map by orthology, which does not show that the pathway is active here.

## Reaction sequence 1
(1) Acetyl-[acyl-carrier protein] + Malonyl-[acyl-carrier protein] => Acetoacetyl-[acp]. Acetyl-[acyl-carrier protein] + Malonyl-[acyl-carrier protein] <=> Acetoacetyl-[acp] + CO2 + Acyl-carrier protein (R04355, EC 2.3.1.179). Catalysed by 3-oxoacyl-[acyl-carrier-protein] synthase II: fabF (MGAS2096_Spy1517).
(2) Acetoacetyl-[acp] <=> (3R)-3-Hydroxybutanoyl-[acyl-carrier protein]. (3R)-3-Hydroxybutanoyl-[acyl-carrier protein] + NADP+ <=> Acetoacetyl-[acp] + NADPH + H+ (R04533, EC 1.1.1.100). Catalysed by 3-oxoacyl-[acyl-carrier protein] reductase: MGAS2096_Spy0378, MGAS2096_Spy1518.
(3) (3R)-3-Hydroxybutanoyl-[acyl-carrier protein] <=> But-2-enoyl-[acyl-carrier protein]. (3R)-3-Hydroxybutanoyl-[acyl-carrier protein] <=> But-2-enoyl-[acyl-carrier protein] + H2O (R04428, EC 4.2.1.59). Catalysed by 3-hydroxyacyl-[acyl-carrier-protein] dehydratase: fabZ (MGAS2096_Spy1514).
(4) But-2-enoyl-[acyl-carrier protein] <=> Butyryl-[acp]. Butyryl-[acp] + NAD+ <=> But-2-enoyl-[acyl-carrier protein] + NADH + H+ (R04429, EC 1.3.1.9). Catalysed by enoyl-[acyl-carrier protein] reductase II: fabK (MGAS2096_Spy1520).
(5) Butyryl-[acp] + Malonyl-[acyl-carrier protein] => 3-Oxohexanoyl-[acp]. Butyryl-[acp] + Malonyl-[acyl-carrier protein] <=> 3-Oxohexanoyl-[acp] + CO2 + Acyl-carrier protein (R04952, EC 2.3.1.179). Catalysed by 3-oxoacyl-[acyl-carrier-protein] synthase II: fabF.
(6) 3-Oxohexanoyl-[acp] <=> (3R)-3-Hydroxyhexanoyl-[acyl-carrier protein]. (3R)-3-Hydroxyhexanoyl-[acyl-carrier protein] + NADP+ <=> 3-Oxohexanoyl-[acp] + NADPH + H+ (R04953, EC 1.1.1.100). Catalysed by 3-oxoacyl-[acyl-carrier protein] reductase: MGAS2096_Spy0378, MGAS2096_Spy1518.
(7) (3R)-3-Hydroxyhexanoyl-[acyl-carrier protein] <=> trans-Hex-2-enoyl-[acp]. (3R)-3-Hydroxyhexanoyl-[acyl-carrier protein] <=> trans-Hex-2-enoyl-[acp] + H2O (R04954, EC 4.2.1.59). Catalysed by 3-hydroxyacyl-[acyl-carrier-protein] dehydratase: fabZ.
(8) trans-Hex-2-enoyl-[acp] <=> Hexanoyl-[acp]. Hexanoyl-[acp] + NAD+ <=> trans-Hex-2-enoyl-[acp] + NADH + H+ (R04955, EC 1.3.1.9). Catalysed by enoyl-[acyl-carrier protein] reductase II: fabK.
(9) Hexanoyl-[acp] + Malonyl-[acyl-carrier protein] => 3-Oxooctanoyl-[acp]. Hexanoyl-[acp] + Malonyl-[acyl-carrier protein] <=> 3-Oxooctanoyl-[acp] + CO2 + Acyl-carrier protein (R04957, EC 2.3.1.179). Catalysed by 3-oxoacyl-[acyl-carrier-protein] synthase II: fabF.
(10) 3-Oxooctanoyl-[acp] <=> (3R)-3-Hydroxyoctanoyl-[acyl-carrier protein]. (3R)-3-Hydroxyoctanoyl-[acyl-carrier protein] + NADP+ <=> 3-Oxooctanoyl-[acp] + NADPH + H+ (R04536, EC 1.1.1.100). Catalysed by 3-oxoacyl-[acyl-carrier protein] reductase: MGAS2096_Spy0378, MGAS2096_Spy1518.
(11) (3R)-3-Hydroxyoctanoyl-[acyl-carrier protein] <=> trans-Oct-2-enoyl-[acp]. (3R)-3-Hydroxyoctanoyl-[acyl-carrier protein] <=> trans-Oct-2-enoyl-[acp] + H2O (R04537, EC 4.2.1.59). Catalysed by 3-hydroxyacyl-[acyl-carrier-protein] dehydratase: fabZ.
(12) trans-Oct-2-enoyl-[acp] <=> Octanoyl-[acp]. Octanoyl-[acp] + NAD+ <=> trans-Oct-2-enoyl-[acp] + NADH + H+ (R04958, EC 1.3.1.9). Catalysed by enoyl-[acyl-carrier protein] reductase II: fabK.
(13) Octanoyl-[acp] + Malonyl-[acyl-carrier protein] => 3-Oxodecanoyl-[acp]. Octanoyl-[acp] + Malonyl-[acyl-carrier protein] <=> 3-Oxodecanoyl-[acp] + CO2 + Acyl-carrier protein (R04960, EC 2.3.1.179). Catalysed by 3-oxoacyl-[acyl-carrier-protein] synthase II: fabF.
(14) 3-Oxodecanoyl-[acp] <=> (3R)-3-Hydroxydecanoyl-[acyl-carrier protein]. (3R)-3-Hydroxydecanoyl-[acyl-carrier protein] + NADP+ <=> 3-Oxodecanoyl-[acp] + NADPH (R04534, EC 1.1.1.100). Catalysed by 3-oxoacyl-[acyl-carrier protein] reductase: MGAS2096_Spy0378, MGAS2096_Spy1518.
(15) (3R)-3-Hydroxydecanoyl-[acyl-carrier protein] <=> trans-Dec-2-enoyl-[acp]. (3R)-3-Hydroxydecanoyl-[acyl-carrier protein] <=> trans-Dec-2-enoyl-[acp] + H2O (R04535, EC 4.2.1.59). Catalysed by 3-hydroxyacyl-[acyl-carrier-protein] dehydratase: fabZ.
(16) trans-Dec-2-enoyl-[acp] <=> Decanoyl-[acp]. Decanoyl-[acp] + NAD+ <=> trans-Dec-2-enoyl-[acp] + NADH + H+ (R04961, EC 1.3.1.9). Catalysed by enoyl-[acyl-carrier protein] reductase II: fabK.
(17) Decanoyl-[acp] + Malonyl-[acyl-carrier protein] => 3-Oxododecanoyl-[acp]. Decanoyl-[acp] + Malonyl-[acyl-carrier protein] <=> 3-Oxododecanoyl-[acp] + CO2 + Acyl-carrier protein (R04963, EC 2.3.1.179). Catalysed by 3-oxoacyl-[acyl-carrier-protein] synthase II: fabF.
(18) 3-Oxododecanoyl-[acp] <=> (3R)-3-Hydroxydodecanoyl-[acyl-carrier protein]. (3R)-3-Hydroxydodecanoyl-[acyl-carrier protein] + NADP+ <=> 3-Oxododecanoyl-[acp] + NADPH + H+ (R04964, EC 1.1.1.100). Catalysed by 3-oxoacyl-[acyl-carrier protein] reductase: MGAS2096_Spy0378, MGAS2096_Spy1518.
(19) (3R)-3-Hydroxydodecanoyl-[acyl-carrier protein] <=> trans-Dodec-2-enoyl-[acp]. (3R)-3-Hydroxydodecanoyl-[acyl-carrier protein] <=> trans-Dodec-2-enoyl-[acp] + H2O (R04965, EC 4.2.1.59). Catalysed by 3-hydroxyacyl-[acyl-carrier-protein] dehydratase: fabZ.
(20) trans-Dodec-2-enoyl-[acp] <=> Dodecanoyl-[acyl-carrier protein]. Dodecanoyl-[acyl-carrier protein] + NAD+ <=> trans-Dodec-2-enoyl-[acp] + NADH + H+ (R04724, EC 1.3.1.9). Catalysed by enoyl-[acyl-carrier protein] reductase II: fabK.
(21) Dodecanoyl-[acyl-carrier protein] + Malonyl-[acyl-carrier protein] => 3-Oxotetradecanoyl-[acp]. Dodecanoyl-[acyl-carrier protein] + Malonyl-[acyl-carrier protein] <=> 3-Oxotetradecanoyl-[acp] + CO2 + Acyl-carrier protein (R04726, EC 2.3.1.179). Catalysed by 3-oxoacyl-[acyl-carrier-protein] synthase II: fabF.
(22) 3-Oxotetradecanoyl-[acp] <=> (3R)-3-Hydroxytetradecanoyl-[acyl-carrier protein]. (3R)-3-Hydroxytetradecanoyl-[acyl-carrier protein] + NADP+ <=> 3-Oxotetradecanoyl-[acp] + NADPH + H+ (R04566, EC 1.1.1.100). Catalysed by 3-oxoacyl-[acyl-carrier protein] reductase: MGAS2096_Spy0378, MGAS2096_Spy1518.
(23) (3R)-3-Hydroxytetradecanoyl-[acyl-carrier protein] <=> trans-Tetradec-2-enoyl-[acp]. (3R)-3-Hydroxytetradecanoyl-[acyl-carrier protein] <=> trans-Tetradec-2-enoyl-[acp] + H2O (R04568, EC 4.2.1.59). Catalysed by 3-hydroxyacyl-[acyl-carrier-protein] dehydratase: fabZ.
(24) trans-Tetradec-2-enoyl-[acp] <=> Tetradecanoyl-[acp]. Tetradecanoyl-[acp] + NAD+ <=> trans-Tetradec-2-enoyl-[acp] + NADH + H+ (R04966, EC 1.3.1.9). Catalysed by enoyl-[acyl-carrier protein] reductase II: fabK.
(25) Tetradecanoyl-[acp] + Malonyl-[acyl-carrier protein] => 3-Oxohexadecanoyl-[acp]. Tetradecanoyl-[acp] + Malonyl-[acyl-carrier protein] <=> 3-Oxohexadecanoyl-[acp] + CO2 + Acyl-carrier protein (R04968, EC 2.3.1.179). Catalysed by 3-oxoacyl-[acyl-carrier-protein] synthase II: fabF.
(26) 3-Oxohexadecanoyl-[acp] <=> (3R)-3-Hydroxypalmitoyl-[acyl-carrier protein]. (3R)-3-Hydroxypalmitoyl-[acyl-carrier protein] + NADP+ <=> 3-Oxohexadecanoyl-[acp] + NADPH + H+ (R04543, EC 1.1.1.100). Catalysed by 3-oxoacyl-[acyl-carrier protein] reductase: MGAS2096_Spy0378, MGAS2096_Spy1518.
(27) (3R)-3-Hydroxypalmitoyl-[acyl-carrier protein] <=> trans-Hexadec-2-enoyl-[acp]. (3R)-3-Hydroxypalmitoyl-[acyl-carrier protein] <=> trans-Hexadec-2-enoyl-[acp] + H2O (R04544, EC 4.2.1.59). Catalysed by 3-hydroxyacyl-[acyl-carrier-protein] dehydratase: fabZ.
(28) trans-Hexadec-2-enoyl-[acp] <=> Hexadecanoyl-[acp]. Hexadecanoyl-[acp] + NAD+ <=> trans-Hexadec-2-enoyl-[acp] + NADH + H+ (R04969, EC 1.3.1.9). Catalysed by enoyl-[acyl-carrier protein] reductase II: fabK.

## Reaction sequence 2 (genes listed for only part of it)
(1) Acetyl-CoA <=> Malonyl-CoA. ATP + Acetyl-CoA + HCO3- <=> ADP + Orthophosphate + Malonyl-CoA (R00742, EC 6.4.1.2). Catalysed by acetyl-CoA carboxylase, biotin carboxylase subunit: accC (MGAS2096_Spy1513); acetyl-CoA carboxylase carboxyl transferase subunit alpha: accD (MGAS2096_Spy1511); acetyl-CoA carboxylase carboxyl transferase subunit beta: accA (MGAS2096_Spy1512); acetyl-CoA carboxylase biotin carboxyl carrier protein: MGAS2096_Spy1516.
(2) Malonyl-CoA => Malonyl-[acyl-carrier protein]. Malonyl-CoA + Acyl-carrier protein <=> CoA + Malonyl-[acyl-carrier protein] (R01626, EC 2.3.1.39). Catalysed by [acyl-carrier-protein] S-malonyltransferase: fabD (MGAS2096_Spy1519).
(3) From the substrate of step 1: Acetyl-CoA => Acetyl-[acyl-carrier protein]. Reaction R01624. No gene is listed for this step.
(4) Acetyl-[acyl-carrier protein] + Malonyl-[acyl-carrier protein] => Acetoacetyl-[acp]. Reaction R04355 (fabF), as in step 1 of reaction sequence 1.
  Alternative to steps 3-4: Acetyl-CoA + Malonyl-[acyl-carrier protein] => Acetoacetyl-[acp]. Acetyl-CoA + Malonyl-[acyl-carrier protein] <=> Acetoacetyl-[acp] + CoA + CO2 (R10707, EC 2.3.1.180). Catalysed by 3-oxoacyl-[acyl-carrier-protein] synthase III: fabH (MGAS2096_Spy1522).

## Further reactions
  Hexadecanoic acid => Palmitoyl-CoA. ATP + Hexadecanoic acid + CoA <=> AMP + Palmitoyl-CoA + Diphosphate (R01280, EC 6.2.1.3). Catalysed by long-chain-fatty-acid---CoA ligase: MGAS2096_Spy0452.
  Acyl-[acyl-carrier protein] + Malonyl-[acyl-carrier protein] => 3-Oxoacyl-[acyl-carrier protein]. Acyl-[acyl-carrier protein] + Malonyl-[acyl-carrier protein] <=> 3-Oxoacyl-[acyl-carrier protein] + CO2 + Acyl-carrier protein (R02768, EC 2.3.1.179). Catalysed by 3-oxoacyl-[acyl-carrier-protein] synthase II: fabF.
  3-Oxoacyl-[acyl-carrier protein] <=> (3R)-3-Hydroxyacyl-[acyl-carrier protein]. (3R)-3-Hydroxyacyl-[acyl-carrier protein] + NADP+ <=> 3-Oxoacyl-[acyl-carrier protein] + NADPH + H+ (R02767, EC 1.1.1.100). Catalysed by 3-oxoacyl-[acyl-carrier protein] reductase: MGAS2096_Spy0378, MGAS2096_Spy1518.
  (3R)-3-Hydroxyacyl-[acyl-carrier protein] <=> trans-2,3-Dehydroacyl-[acyl-carrier protein]. (3R)-3-Hydroxyacyl-[acyl-carrier protein] <=> trans-2,3-Dehydroacyl-[acyl-carrier protein] + H2O (R10208, EC 4.2.1.59). Catalysed by 3-hydroxyacyl-[acyl-carrier-protein] dehydratase: fabZ.
  trans-2,3-Dehydroacyl-[acyl-carrier protein] <=> Acyl-[acyl-carrier protein]. Acyl-[acyl-carrier protein] + NAD+ <=> trans-2,3-Dehydroacyl-[acyl-carrier protein] + NADH + H+ (R01403, EC 1.3.1.9). Catalysed by enoyl-[acyl-carrier protein] reductase II: fabK.
  Hexadecanoyl-[acp] + Malonyl-[acyl-carrier protein] => 3-Oxostearoyl-[acp]. Hexadecanoyl-[acp] + Malonyl-[acyl-carrier protein] <=> 3-Oxostearoyl-[acp] + Acyl-carrier protein + CO2 (R07762, EC 2.3.1.179). Catalysed by 3-oxoacyl-[acyl-carrier-protein] synthase II: fabF.
  3-Oxostearoyl-[acp] <=> (3R)-3-Hydroxyoctadecanoyl-[acyl-carrier protein]. 3-Oxostearoyl-[acp] + NADPH + H+ <=> (3R)-3-Hydroxyoctadecanoyl-[acyl-carrier protein] + NADP+ (R07763, EC 1.1.1.100). Catalysed by 3-oxoacyl-[acyl-carrier protein] reductase: MGAS2096_Spy0378, MGAS2096_Spy1518.
  (3R)-3-Hydroxyoctadecanoyl-[acyl-carrier protein] <=> (2E)-Octadecenoyl-[acp]. (3R)-3-Hydroxyoctadecanoyl-[acyl-carrier protein] <=> (2E)-Octadecenoyl-[acp] + H2O (R07764, EC 2.3.1.-, 4.2.1.-). Catalysed by 3-hydroxyacyl-[acyl-carrier-protein] dehydratase: fabZ.
  (2E)-Octadecenoyl-[acp] <=> Octadecanoyl-[acyl-carrier protein]. (2E)-Octadecenoyl-[acp] + NADH + H+ <=> Octadecanoyl-[acyl-carrier protein] + NAD+ (R07765, EC 1.3.1.9). Catalysed by enoyl-[acyl-carrier protein] reductase II: fabK.
  trans-Dec-2-enoyl-[acp] <=> cis-Dec-3-enoyl-[acp] (R07639, EC 5.3.3.14). Catalysed by trans-2-decenoyl-[acyl-carrier protein] isomerase: phaB (MGAS2096_Spy1524).
  Long-chain fatty acid => Long-chain acyl-CoA. ATP + Long-chain fatty acid + CoA <=> AMP + Diphosphate + Long-chain acyl-CoA (R00390, EC 6.2.1.3). Catalysed by long-chain-fatty-acid---CoA ligase: MGAS2096_Spy0452.

## Other genes on the map
  acpP (MGAS2096_Spy1521): acyl-carrier protein [K02078]
  acpP2 (MGAS2096_Spy0022): acyl-carrier protein [K02078]

This pathway is Fatty acid biosynthesis - Streptococcus pyogenes MGAS2096 (serotype M12).
KEGG pathway spj00061
Class: Metabolism > Lipid metabolism

## Modules complete in this genome
  beta-Oxidation, acyl-CoA synthesis (M00086)
  Fatty acid biosynthesis, initiation (M00082)
  Fatty acid biosynthesis, elongation (M00083)
